One subsystem of AGORA2 Shigella flexneri K 315, a genome-scale metabolic model of Shigella flexneri K 315, version 2.01: 20 reactions and 22 genes.

reaction | equation | compartment | EC | gene rule | PMID
Methyltransferase | 5 Methyltetrahydropteroyltri L glutamate + S-Adenosyl-L-homocysteine + proton ⇌ S-Adenosyl-L-methionine + Tetrahydropteroyltri L glutamate | cytosol | 2.1.1.- | BE26_RS20860 | -
S-adenosylhomocysteine nucleosidase reversible | S-Adenosyl-L-homocysteine + Water ⇌ Adenine + S-Ribosyl-L-homocysteine | cytosol | 3.2.2.9 | BE26_RS00795 and BE26_RS00795 | -
S-ribosylhomocysteine cleavage enzyme | S-Ribosyl-L-homocysteine → 4,5-dihydroxy-2,3-pentanedione + L-homocysteine | cytosol | 4.4.1.21 | BE26_RS17900 | -
Cystathionine Beta-Synthase | L-homocysteine + L-serine → L-cystathionine + Water | cytosol | 4.2.1.22 | 766150.3.2790_5.peg or 766150.3.2796_7.peg | -
cystathionine b-lyase | L-cystathionine + Water → L-homocysteine + Ammonium + Pyruvate | cytosol | 4.4.1.8 | 766150.3.3325_18.peg | -
Methionine Synthase | 5-Methyltetrahydrofolate + L-homocysteine → proton + L-methionine + 5,6,7,8-Tetrahydrofolate | cytosol | 2.1.1.13 | 766150.3.3845.peg or 766150.3.3846.peg | -
Methionine Adenosyltransferase | ATP + Water + L-methionine → S-Adenosyl-L-methionine + hydrogenphosphate + Diphosphate | cytosol | 2.5.1.6 | BE26_RS16775 | -
L-methionine-S-oxide reductase, reversible | L-Methionine Sulfoxide + Reduced thioredoxin ⇌ Water + L-methionine + Oxidized thioredoxin | cytosol | 1.8.4.13, 1.8.4.14 | BE26_RS24660 | -
cysteine synthase (Thiosulfate) | O-Acetyl-L-serine + Reduced thioredoxin + thiosulfate(2-) ⇌ Acetate + L-cysteine + proton + Sulfite + Oxidized thioredoxin | cytosol | 2.5.1.47 | BE26_RS14280 | -
Cysteine Desulfhydrase | L-cysteine + Water → Hydrogen sulfide + Ammonium + Pyruvate | cytosol | 4.4.1.1 | BE26_RS17045 | -
cysteine synthase | O-Acetyl-L-serine + Hydrogen sulfide → Acetate + L-cysteine + proton | cytosol | 2.5.1.47 | 766150.3.2790_5.peg or 766150.3.2796_7.peg | -
O-Acetyl-L-homoserine succinate-lyase (adding cysteine) | O-Acetyl-L-homoserine + L-cysteine → Acetate + L-cystathionine + proton | cytosol | 2.5.1.48 | 766150.3.3929.peg | -
O-succinylhomoserine lyase reversible | L-cysteine + O-Succinyl-L-homoserine ⇌ L-cystathionine + proton + Succinate | cytosol | 4.2.99.9 | BE26_RS20205 | -
O-succinylhomoserine lyase (elimination), reversible | Water + O-Succinyl-L-homoserine ⇌ 2-Oxobutanoate + proton + Ammonium + Succinate | cytosol | 4.2.99.9 | BE26_RS20205 | -
5 methyltetrahydropteroyltriglutamate homocysteine S methyltransferase | 5 Methyltetrahydropteroyltri L glutamate + L-homocysteine → L-methionine + Tetrahydropteroyltri L glutamate | cytosol | 2.1.1.14 | 766150.3.4054_18.peg | -
homoserine O-succinyltransferase | L-homoserine + Succinyl-CoA → Coenzyme A + O-Succinyl-L-homoserine | cytosol | 2.3.1.46 | 766150.3.3856.peg | -
RE3009C | Phosphoadenosine phosphosulfate + Reduced thioredoxin → 2 proton + adenosine 3,5-bismonophosphate(4-) + Sulfite + Oxidized thioredoxin | cytosol | - | unknown gene and BE26_RS18310 | -
Serine acetyltransferase (EC 2.3.1.30) | Acetyl-CoA + L-serine → O-Acetyl-L-serine + Coenzyme A | cytosol | 2.3.1.30 | 766150.3.4278_1.peg | -
2-keto-4-methylthiobutyrate transamination | 2-keto-4-methylthiobutyrate + L-glutamate → 2-Oxoglutarate + L-methionine | cytosol | 2.6.1.5, 2.6.1.57 | BE26_RS02810 | -
L-Serine Ammonia-Lyase Ec:4.3.1.17 | L-serine → Ammonium + Pyruvate | cytosol | 4.3.1.17 | (BE26_RS18500 or BE26_RS18880 or BE26_RS08055) and (BE26_RS08055 or BE26_RS18880 or BE26_RS18500) | -

Genes: BE26_RS20860, BE26_RS00795, BE26_RS17045, 766150.3.2790_5.peg, 766150.3.2796_7.peg, BE26_RS14280, 766150.3.3325_18.peg, 766150.3.3856.peg, BE26_RS16775, 766150.3.3929.peg, 766150.3.3845.peg, 766150.3.3846.peg, BE26_RS24660, 766150.3.4054_18.peg, BE26_RS18310, BE26_RS17900, 766150.3.4278_1.peg, BE26_RS20205, BE26_RS02810, BE26_RS18500, BE26_RS18880, BE26_RS08055

Subsystem: Methionine and cysteine metabolism